MetaCyc:S-methyl-5-thio-alpha-D-ribose 1-phosphate degradation I in an organism or community that the file does not name
Subsystem of Model Exported from COBRA Toolbox (emilpaulitz/PCM), a genome-scale metabolic model of an organism or community that the file does not name. It holds 4 reactions and 1 gene.

1. S-methyl-5-thio-D-ribulose-1-phosphate hydro-lyase (R07392)
   S-Methyl-5-thio-D-ribulose 1-phosphate -> H2O, water + 2,3-Diketo-5-methylthiopentyl-1-phosphate  (chloroplast)
   Note: Evidence and GPR from Uniprot or BRENDA

2. 2-oxoglutaramate amidohydrolase (R00269)
   H2O, water + 2-Oxoglutaramate -> alpha-Ketoglutarate, 2-Oxoglutarate + H+, proton + Ammonia  (chloroplast)
   Genes: ATBla_1_5G20340
   Note: Imported from aragem model, gpr from Uniprot

3. 2-hydroxy-5-(methylthio)-3-oxopent-1-enyl phosphate phosphohydrolase (R07394)
   H2O, water + 2-Hydroxy-3-keto-5-methylthiopentenyl-1-phosphate -> Orthophosphate + 2 H+, proton + 1,2-Dihydroxy-5-(methylthio)pent-1-en-3-one  (chloroplast)
   Note: Evidence and GPR from Uniprot or BRENDA

4. 2,3-diketo-5-methylthiopentyl-1-phosphate keto---enol-isomerase (R07393)
   2,3-Diketo-5-methylthiopentyl-1-phosphate -> 2-Hydroxy-3-keto-5-methylthiopentenyl-1-phosphate  (chloroplast)
   Note: Evidence and GPR from Uniprot or BRENDA